One subsystem of 128 (SBRG/bigg_models), a genome-scale metabolic model of an organism or community that the file does not name: 246 reactions and 24 genes (part 2 of 2).

124. 2-acyl-glycerophospho-ethanolamine acyltransferase (n-C18:1)
   octadecenoate (n-C18:1) + 2-Acyl-sn-glycero-3-phosphoethanolamine (n-C18:1) + ATP → Diphosphate + AMP + phosphatidylethanolamine (dioctadec-11-enoyl, n-C18:1)  (cytosol)
   Genes: ECDH10B_3006

125. 2-acyl-glycerophospho-glycerol acyltransferase (n-C18:1)
   2-Acyl-sn-glycero-3-phosphoglycerol (n-C18:1) + octadecenoate (n-C18:1) + ATP → Diphosphate + AMP + Phosphatidylglycerol (dioctadec-11-enoyl, n-C18:1)  (cytosol)
   Genes: ECDH10B_3006

126. Aldose reductase (acetol)
   NADH + H+ + Acetol → NAD+ + (R)-Propane-1,2-diol  (cytosol)
   Genes: ECDH10B_4134

127. Glycerophosphodiester phosphodiesterase (Glycerophosphocholine), EC 3.1.4.2, 3.1.4.46
   sn-Glycero-3-phosphocholine + H2O → Choline + Glycerol 3-phosphate + H+  (cytosol)
   Genes: ECDH10B_3623

128. Glycerophosphodiester phosphodiesterase (Glycerophosphocholine), EC 3.1.4.2, 3.1.4.46
   H2O + sn-Glycero-3-phosphocholine → Choline + Glycerol 3-phosphate + H+  (periplasm)
   Genes: ECDH10B_2398

129. Glycerophosphodiester phosphodiesterase (Glycerophosphoserine), EC 3.1.4.46
   Glycerophosphoserine + H2O → L-Serine + H+ + Glycerol 3-phosphate  (cytosol)
   Genes: ECDH10B_3623

130. Glycerophosphodiester phosphodiesterase (Glycerophosphoserine), EC 3.1.4.46
   Glycerophosphoserine + H2O → H+ + Glycerol 3-phosphate + L-Serine  (periplasm)
   Genes: ECDH10B_2398

131. Glycerophosphodiester phosphodiesterase (Glycerophosphoinositol), EC 3.1.4.44
   sn-Glycero-3-phospho-1-inositol + H2O → Glycerol 3-phosphate + myo-Inositol + H+  (cytosol)
   Genes: ECDH10B_3623

132. Glycerophosphodiester phosphodiesterase (Glycerophosphoinositol), EC 3.1.4.44
   sn-Glycero-3-phospho-1-inositol + H2O → Glycerol 3-phosphate + myo-Inositol + H+  (periplasm)
   Genes: ECDH10B_2398

133. Lysophospholipase L2 (2-acylglycerophosphotidate, n-C12:0), EC 3.1.1.5
   H2O + 2-dodecanoyl-sn-glycerol 3-phosphate → Dodecanoate (n-C12:0) + Glycerol 3-phosphate + 2 H+  (cytosol)
   Genes: ECDH10B_4016

134. Lysophospholipase L2 (2-acylglycerophosphotidate, n-C14:0), EC 3.1.1.5
   2-tetradecanoyl-sn-glycerol 3-phosphate + H2O → tetradecanoate (n-C14:0) + Glycerol 3-phosphate + 2 H+  (cytosol)
   Genes: ECDH10B_4016

135. Lysophospholipase L2 (2-acylglycerophosphotidate, n-C14:1), EC 3.1.1.5
   2-tetradec-7-enoyl-sn-glycerol 3-phosphate + H2O → tetradecenoate (n-C14:1) + Glycerol 3-phosphate + 2 H+  (cytosol)
   Genes: ECDH10B_4016

136. Lysophospholipase L2 (2-acylglycerophosphotidate, n-C16:0), EC 3.1.1.5
   2-hexadecanoyl-sn-glycerol 3-phosphate + H2O → Glycerol 3-phosphate + 2 H+ + Hexadecanoate (n-C16:0)  (cytosol)
   Genes: ECDH10B_4016

137. Lysophospholipase L2 (2-acylglycerophosphotidate, n-C16:1)
   2-hexadec-9-enoyl-sn-glycerol 3-phosphate + H2O → Glycerol 3-phosphate + Hexadecenoate (n-C16:1) + 2 H+  (cytosol)
   Genes: ECDH10B_4016

138. Lysophospholipase L2 (2-acylglycerophosphotidate, n-C18:0), EC 3.1.1.5
   2-octadecanoyl-sn-glycerol 3-phosphate + H2O → Glycerol 3-phosphate + octadecanoate (n-C18:0) + 2 H+  (cytosol)
   Genes: ECDH10B_4016

139. Lysophospholipase L2 (2-acylglycerophosphotidate, n-C18:1)
   2-octadec-11-enoyl-sn-glycerol 3-phosphate + H2O → Glycerol 3-phosphate + octadecenoate (n-C18:1) + 2 H+  (cytosol)
   Genes: ECDH10B_4016

140. Lysophospholipase L2 (2-acylglycerophosphoethanolamine, n-C12:0)
   2-Acyl-sn-glycero-3-phosphoethanolamine (n-C12:0) + H2O → sn-Glycero-3-phosphoethanolamine + Dodecanoate (n-C12:0) + H+  (cytosol)
   Genes: ECDH10B_4016

141. Lysophospholipase L2 (2-acylglycerophosphoethanolamine, n-C14:0)
   2-Acyl-sn-glycero-3-phosphoethanolamine (n-C14:0) + H2O → sn-Glycero-3-phosphoethanolamine + tetradecanoate (n-C14:0) + H+  (cytosol)
   Genes: ECDH10B_4016

142. Lysophospholipase L2 (2-acylglycerophosphoethanolamine, n-C14:1)
   2-Acyl-sn-glycero-3-phosphoethanolamine (n-C14:1) + H2O → sn-Glycero-3-phosphoethanolamine + tetradecenoate (n-C14:1) + H+  (cytosol)
   Genes: ECDH10B_4016

143. Lysophospholipase L2 (2-acylglycerophosphoethanolamine, n-C16:0), EC 3.1.1.5
   2-Acyl-sn-glycero-3-phosphoethanolamine (n-C16:0) + H2O → sn-Glycero-3-phosphoethanolamine + H+ + Hexadecanoate (n-C16:0)  (cytosol)
   Genes: ECDH10B_4016

144. Lysophospholipase L2 (2-acylglycerophosphoethanolamine, n-C16:1)
   2-Acyl-sn-glycero-3-phosphoethanolamine (n-C16:1) + H2O → sn-Glycero-3-phosphoethanolamine + Hexadecenoate (n-C16:1) + H+  (cytosol)
   Genes: ECDH10B_4016

145. Lysophospholipase L2 (2-acylglycerophosphoethanolamine, n-C18:0), EC 3.1.1.5
   2-Acyl-sn-glycero-3-phosphoethanolamine (n-C18:0) + H2O → sn-Glycero-3-phosphoethanolamine + H+ + octadecanoate (n-C18:0)  (cytosol)
   Genes: ECDH10B_4016

146. Lysophospholipase L2 (2-acylglycerophosphoethanolamine, n-C18:1)
   2-Acyl-sn-glycero-3-phosphoethanolamine (n-C18:1) + H2O → sn-Glycero-3-phosphoethanolamine + octadecenoate (n-C18:1) + H+  (cytosol)
   Genes: ECDH10B_4016

147. Lysophospholipase L2 (2-acylglycerophosphoglycerol, n-C12:0)
   2-Acyl-sn-glycero-3-phosphoglycerol (n-C12:0) + H2O → Dodecanoate (n-C12:0) + Glycerophosphoglycerol + H+  (cytosol)
   Genes: ECDH10B_4016

148. Lysophospholipase L2 (2-acylglycerophosphoglycerol, n-C14:0)
   2-Acyl-sn-glycero-3-phosphoglycerol (n-C14:0) + H2O → Glycerophosphoglycerol + tetradecanoate (n-C14:0) + H+  (cytosol)
   Genes: ECDH10B_4016

149. Lysophospholipase L2 (2-acylglycerophosphoglycerol, n-C14:1)
   2-Acyl-sn-glycero-3-phosphoglycerol (n-C14:1) + H2O → tetradecenoate (n-C14:1) + Glycerophosphoglycerol + H+  (cytosol)
   Genes: ECDH10B_4016

150. Lysophospholipase L2 (2-acylglycerophosphoglycerol, n-C16:0)
   2-Acyl-sn-glycero-3-phosphoglycerol (n-C16:0) + H2O → Glycerophosphoglycerol + Hexadecanoate (n-C16:0) + H+  (cytosol)
   Genes: ECDH10B_4016

151. Lysophospholipase L2 (2-acylglycerophosphoglycerol, n-C16:1)
   2-Acyl-sn-glycero-3-phosphoglycerol (n-C16:1) + H2O → Hexadecenoate (n-C16:1) + Glycerophosphoglycerol + H+  (cytosol)
   Genes: ECDH10B_4016

152. Lysophospholipase L2 (2-acylglycerophosphoglycerol, n-C18:0)
   2-Acyl-sn-glycero-3-phosphoglycerol (n-C18:0) + H2O → Glycerophosphoglycerol + H+ + octadecanoate (n-C18:0)  (cytosol)
   Genes: ECDH10B_4016

153. Lysophospholipase L2 (2-acylglycerophosphoglycerol, n-C18:1)
   2-Acyl-sn-glycero-3-phosphoglycerol (n-C18:1) + H2O → octadecenoate (n-C18:1) + Glycerophosphoglycerol + H+  (cytosol)
   Genes: ECDH10B_4016

154. Phosphatidylglycerol phosphate phosphatase (periplasm, n-C14:0), EC 3.1.3.27
   H2O + Phosphatidylglycerophosphate (didodecanoyl, n-C12:0) → Phosphate + Phosphatidylglycerol (didodecanoyl, n-C12:0)  (periplasm)
   Genes: ECDH10B_0374 or ECDH10B_1395

155. Cardiolipin synthase (periplasmic, n-C12:0)
   2 Phosphatidylglycerol (didodecanoyl, n-C12:0) ⇌ cardiolipin (tetradodecanoyl, n-C12:0) + Glycerol  (periplasm)
   Genes: ECDH10B_0857 or ECDH10B_1311

156. Cardiolipin hydrolase (periplasm, n-C12:0)
   H2O + cardiolipin (tetradodecanoyl, n-C12:0) → Phosphatidylglycerol (didodecanoyl, n-C12:0) + H+ + 1,2-didodecanoyl-sn-glycerol 3-phosphate  (periplasm)

157. Phosphatidate phosphatase (periplasmic, n-C12:0)
   H2O + 1,2-didodecanoyl-sn-glycerol 3-phosphate → Phosphate + 1,2-Diacyl-sn-glycerol (didodecanoyl, n-C12:0)  (periplasm)
   Genes: ECDH10B_1395

158. Phospholipase A1 (phosphatidate, n-C12:0) (periplasm), EC 3.1.1.32
   1,2-didodecanoyl-sn-glycerol 3-phosphate + H2O → Dodecanoate (n-C12:0) + 2-dodecanoyl-sn-glycerol 3-phosphate  (periplasm)
   Genes: ECDH10B_4012

159. Phospholipase A2 (phosphatidate, n-C12:0) (periplasm), EC 3.1.1.4
   1,2-didodecanoyl-sn-glycerol 3-phosphate + H2O → H+ + Dodecanoate (n-C12:0) + 1-dodecanoyl-sn-glycerol 3-phosphate  (periplasm)
   Genes: ECDH10B_4012

160. Lysophospholipase L1 (2-acylglycerophosphotidate, n-C12:0) (periplasm), EC 3.1.1.5
   1-dodecanoyl-sn-glycerol 3-phosphate + H2O → H+ + Dodecanoate (n-C12:0) + Glycerol 3-phosphate  (periplasm)
   Genes: ECDH10B_0451

161. Phospholipase A1 (phosphatidylglycerol, n-C12:0) (periplasm)
   Phosphatidylglycerol (didodecanoyl, n-C12:0) + H2O → Dodecanoate (n-C12:0) + 2-Acyl-sn-glycero-3-phosphoglycerol (n-C12:0) + H+  (periplasm)
   Genes: ECDH10B_4012

162. Phospholipase A2 (phosphatidylglycerol, n-C12:0) (periplasm)
   Phosphatidylglycerol (didodecanoyl, n-C12:0) + H2O → H+ + Dodecanoate (n-C12:0) + 1-Acyl-sn-glycero-3-phosphoglycerol (n-C12:0)  (periplasm)
   Genes: ECDH10B_4012

163. Lysophospholipase L1 (2-acylglycerophosphoglycerol, n-C12:0) (periplasm)
   1-Acyl-sn-glycero-3-phosphoglycerol (n-C12:0) + H2O → H+ + Glycerophosphoglycerol + Dodecanoate (n-C12:0)  (periplasm)
   Genes: ECDH10B_0451

164. Glycerophosphodiester phosphodiesterase (Glycerophosphoglycerol), EC 3.1.4.46
   Glycerophosphoglycerol + H2O → Glycerol + Glycerol 3-phosphate + H+  (periplasm)
   Genes: ECDH10B_2398

165. Cardiolipin synthase (periplasmic, n-C14:0)
   2 Phosphatidylglycerol (ditetradecanoyl, n-C14:0) ⇌ Glycerol + cardiolipin (tetratetradecanoyl, n-C14:0)  (periplasm)
   Genes: ECDH10B_1311 or ECDH10B_0857

166. Cardiolipin hydrolase (periplasm, n-C14:0)
   H2O + cardiolipin (tetratetradecanoyl, n-C14:0) → Phosphatidylglycerol (ditetradecanoyl, n-C14:0) + H+ + 1,2-ditetradecanoyl-sn-glycerol 3-phosphate  (periplasm)

167. Phosphatidate phosphatase (periplasmic, n-C14:0)
   1,2-ditetradecanoyl-sn-glycerol 3-phosphate + H2O → 1,2-Diacyl-sn-glycerol (ditetradecanoyl, n-C14:0) + Phosphate  (periplasm)
   Genes: ECDH10B_1395

168. Phospholipase A1 (phosphatidate, n-C14:0) (periplasm), EC 3.1.1.32
   H2O + 1,2-ditetradecanoyl-sn-glycerol 3-phosphate → 2-tetradecanoyl-sn-glycerol 3-phosphate + tetradecanoate (n-C14:0)  (periplasm)
   Genes: ECDH10B_4012

169. Phospholipase A2 (phosphatidate, n-C14:0) (periplasm), EC 3.1.1.4
   1,2-ditetradecanoyl-sn-glycerol 3-phosphate + H2O → H+ + 1-tetradecanoyl-sn-glycerol 3-phosphate + tetradecanoate (n-C14:0)  (periplasm)
   Genes: ECDH10B_4012

170. Lysophospholipase L1 (2-acylglycerophosphotidate, n-C14:0) (periplasm), EC 3.1.1.5
   H2O + 1-tetradecanoyl-sn-glycerol 3-phosphate → H+ + Glycerol 3-phosphate + tetradecanoate (n-C14:0)  (periplasm)
   Genes: ECDH10B_0451

171. Phospholipase A1 (phosphatidylglycerol, n-C14:0) (periplasm)
   Phosphatidylglycerol (ditetradecanoyl, n-C14:0) + H2O → tetradecanoate (n-C14:0) + 2-Acyl-sn-glycero-3-phosphoglycerol (n-C14:0) + H+  (periplasm)
   Genes: ECDH10B_4012

172. Phospholipase A2 (phosphatidylglycerol, n-C14:0) (periplasm)
   Phosphatidylglycerol (ditetradecanoyl, n-C14:0) + H2O → H+ + tetradecanoate (n-C14:0) + 1-Acyl-sn-glycero-3-phosphoglycerol (n-C14:0)  (periplasm)
   Genes: ECDH10B_4012

173. Lysophospholipase L1 (2-acylglycerophosphoglycerol, n-C14:0) (periplasm)
   H2O + 1-Acyl-sn-glycero-3-phosphoglycerol (n-C14:0) → H+ + Glycerophosphoglycerol + tetradecanoate (n-C14:0)  (periplasm)
   Genes: ECDH10B_0451

174. Cardiolipin synthase (periplasmic, n-C14:1)
   2 Phosphatidylglycerol (ditetradec-7-enoyl, n-C14:1) ⇌ Glycerol + cardiolipin (tetratetradec-7-enoyl, n-C14:1)  (periplasm)
   Genes: ECDH10B_0857 or ECDH10B_1311

175. Cardiolipin hydrolase (periplasm, n-C14:1)
   cardiolipin (tetratetradec-7-enoyl, n-C14:1) + H2O → H+ + Phosphatidylglycerol (ditetradec-7-enoyl, n-C14:1) + 1,2-ditetradec-7-enoyl-sn-glycerol 3-phosphate  (periplasm)

176. Phosphatidate phosphatase (periplasmic, n-C14:1)
   H2O + 1,2-ditetradec-7-enoyl-sn-glycerol 3-phosphate → Phosphate + 1,2-Diacyl-sn-glycerol (ditetradec-7-enoyl, n-C14:1)  (periplasm)
   Genes: ECDH10B_1395

177. Phospholipase A1 (phosphatidate, n-C14:1) (periplasm), EC 3.1.1.32
   1,2-ditetradec-7-enoyl-sn-glycerol 3-phosphate + H2O → tetradecenoate (n-C14:1) + 2-tetradec-7-enoyl-sn-glycerol 3-phosphate  (periplasm)
   Genes: ECDH10B_4012

178. Phospholipase A2 (phosphatidate, n-C14:1) (periplasm), EC 3.1.1.4
   1,2-ditetradec-7-enoyl-sn-glycerol 3-phosphate + H2O → H+ + tetradecenoate (n-C14:1) + 1-tetradec-7-enoyl-sn-glycerol 3-phosphate  (periplasm)
   Genes: ECDH10B_4012

179. Lysophospholipase L1 (2-acylglycerophosphotidate, n-C14:1) (periplasm), EC 3.1.1.5
   1-tetradec-7-enoyl-sn-glycerol 3-phosphate + H2O → Glycerol 3-phosphate + tetradecenoate (n-C14:1) + H+  (periplasm)
   Genes: ECDH10B_0451

180. Phospholipase A1 (phosphatidylglycerol, n-C14:1) (periplasm)
   Phosphatidylglycerol (ditetradec-7-enoyl, n-C14:1) + H2O → H+ + tetradecenoate (n-C14:1) + 2-Acyl-sn-glycero-3-phosphoglycerol (n-C14:1)  (periplasm)
   Genes: ECDH10B_4012

181. Phospholipase A2 (phosphatidylglycerol, n-C14:1) (periplasm)
   Phosphatidylglycerol (ditetradec-7-enoyl, n-C14:1) + H2O → H+ + 1-Acyl-sn-glycero-3-phosphoglycerol (n-C14:1) + tetradecenoate (n-C14:1)  (periplasm)
   Genes: ECDH10B_4012

182. Lysophospholipase L1 (2-acylglycerophosphoglycerol, n-C14:1) (periplasm)
   1-Acyl-sn-glycero-3-phosphoglycerol (n-C14:1) + H2O → H+ + tetradecenoate (n-C14:1) + Glycerophosphoglycerol  (periplasm)
   Genes: ECDH10B_0451

183. Cardiolipin synthase (periplasmic, n-C16:0)
   2 Phosphatidylglycerol (dihexadecanoyl, n-C16:0) ⇌ cardiolipin (tetrahexadecanoyl, n-C16:0) + Glycerol  (periplasm)
   Genes: ECDH10B_0857 or ECDH10B_1311

184. Cardiolipin hydrolase (periplasm, n-C16:0)
   cardiolipin (tetrahexadecanoyl, n-C16:0) + H2O → Phosphatidylglycerol (dihexadecanoyl, n-C16:0) + 1,2-dihexadecanoyl-sn-glycerol 3-phosphate + H+  (periplasm)

185. Phosphatidate phosphatase (periplasmic, n-C16:0), EC 3.1.3.4
   H2O + 1,2-dihexadecanoyl-sn-glycerol 3-phosphate → Phosphate + 1,2-Diacyl-sn-glycerol (dihexadecanoyl, n-C16:0)  (periplasm)
   Genes: ECDH10B_1395

186. Phospholipase A1 (phosphatidate, n-C16:0) (periplasm), EC 3.1.1.32
   H2O + 1,2-dihexadecanoyl-sn-glycerol 3-phosphate → Hexadecanoate (n-C16:0) + 2-hexadecanoyl-sn-glycerol 3-phosphate  (periplasm)
   Genes: ECDH10B_4012

187. Phospholipase A2 (phosphatidate, n-C16:0) (periplasm), EC 3.1.1.4
   H2O + 1,2-dihexadecanoyl-sn-glycerol 3-phosphate → H+ + Hexadecanoate (n-C16:0) + 1-hexadecanoyl-sn-glycerol 3-phosphate  (periplasm)
   Genes: ECDH10B_4012

188. Lysophospholipase L1 (2-acylglycerophosphotidate, n-C16:0) (periplasm), EC 3.1.1.5
   1-hexadecanoyl-sn-glycerol 3-phosphate + H2O → H+ + Hexadecanoate (n-C16:0) + Glycerol 3-phosphate  (periplasm)
   Genes: ECDH10B_0451

189. Phospholipase A1 (phosphatidylglycerol, n-C16:0) (periplasm)
   Phosphatidylglycerol (dihexadecanoyl, n-C16:0) + H2O → 2-Acyl-sn-glycero-3-phosphoglycerol (n-C16:0) + Hexadecanoate (n-C16:0) + H+  (periplasm)
   Genes: ECDH10B_4012

190. Phospholipase A2 (phosphatidylglycerol, n-C16:0) (periplasm)
   Phosphatidylglycerol (dihexadecanoyl, n-C16:0) + H2O → Hexadecanoate (n-C16:0) + 1-Acyl-sn-glycero-3-phosphoglycerol (n-C16:0) + H+  (periplasm)
   Genes: ECDH10B_4012

191. Lysophospholipase L1 (2-acylglycerophosphoglycerol, n-C16:0) (periplasm)
   1-Acyl-sn-glycero-3-phosphoglycerol (n-C16:0) + H2O → H+ + Glycerophosphoglycerol + Hexadecanoate (n-C16:0)  (periplasm)
   Genes: ECDH10B_0451

192. Cardiolipin synthase (periplasmic, n-C16:1)
   2 Phosphatidylglycerol (dihexadec-9-enoyl, n-C16:1) ⇌ cardiolipin (tetrahexadec-9-enoyl, n-C16:1) + Glycerol  (periplasm)
   Genes: ECDH10B_1311 or ECDH10B_0857

193. Cardiolipin hydrolase (periplasm, n-C16:1)
   cardiolipin (tetrahexadec-9-enoyl, n-C16:1) + H2O → H+ + 1,2-dihexadec-9-enoyl-sn-glycerol 3-phosphate + Phosphatidylglycerol (dihexadec-9-enoyl, n-C16:1)  (periplasm)

194. Phosphatidate phosphatase (periplasmic, n-C16:1)
   H2O + 1,2-dihexadec-9-enoyl-sn-glycerol 3-phosphate → 1,2-Diacyl-sn-glycerol (dihexadec-9-enoyl, n-C16:1) + Phosphate  (periplasm)
   Genes: ECDH10B_1395

195. Phospholipase A1 (phosphatidate, n-C16:1) (periplasm)
   1,2-dihexadec-9-enoyl-sn-glycerol 3-phosphate + H2O → 2-hexadec-9-enoyl-sn-glycerol 3-phosphate + Hexadecenoate (n-C16:1)  (periplasm)
   Genes: ECDH10B_4012

196. Phospholipase A2 (phosphatidate, n-C16:1) (periplasm)
   1,2-dihexadec-9-enoyl-sn-glycerol 3-phosphate + H2O → H+ + Hexadecenoate (n-C16:1) + 1-hexadec-9-enoyl-sn-glycerol 3-phosphate  (periplasm)
   Genes: ECDH10B_4012

197. Lysophospholipase L1 (2-acylglycerophosphotidate, n-C16:1) (periplasm)
   H2O + 1-hexadec-9-enoyl-sn-glycerol 3-phosphate → H+ + Hexadecenoate (n-C16:1) + Glycerol 3-phosphate  (periplasm)
   Genes: ECDH10B_0451

198. Phospholipase A1 (phosphatidylglycerol, n-C16:1) (periplasm)
   H2O + Phosphatidylglycerol (dihexadec-9-enoyl, n-C16:1) → H+ + Hexadecenoate (n-C16:1) + 2-Acyl-sn-glycero-3-phosphoglycerol (n-C16:1)  (periplasm)
   Genes: ECDH10B_4012

199. Phospholipase A2 (phosphatidylglycerol, n-C16:1) (periplasm)
   H2O + Phosphatidylglycerol (dihexadec-9-enoyl, n-C16:1) → H+ + Hexadecenoate (n-C16:1) + 1-Acyl-sn-glycero-3-phosphoglycerol (n-C16:1)  (periplasm)
   Genes: ECDH10B_4012

200. Lysophospholipase L1 (2-acylglycerophosphoglycerol, n-C16:1) (periplasm)
   1-Acyl-sn-glycero-3-phosphoglycerol (n-C16:1) + H2O → Glycerophosphoglycerol + Hexadecenoate (n-C16:1) + H+  (periplasm)
   Genes: ECDH10B_0451

201. Cardiolipin synthase (periplasmic, n-C18:0)
   2 Phosphatidylglycerol (dioctadecanoyl, n-C18:0) ⇌ cardiolipin (tetraoctadecanoyl, n-C18:0) + Glycerol  (periplasm)
   Genes: ECDH10B_0857 or ECDH10B_1311

202. Cardiolipin hydrolase (periplasm, n-C18:0)
   cardiolipin (tetraoctadecanoyl, n-C18:0) + H2O → H+ + 1,2-dioctadecanoyl-sn-glycerol 3-phosphate + Phosphatidylglycerol (dioctadecanoyl, n-C18:0)  (periplasm)

203. Phosphatidate phosphatase (periplasmic, n-C18:0)
   H2O + 1,2-dioctadecanoyl-sn-glycerol 3-phosphate → 1,2-Diacyl-sn-glycerol (dioctadecanoyl, n-C18:0) + Phosphate  (periplasm)
   Genes: ECDH10B_1395

204. Phospholipase A1 (phosphatidate, n-C18:0) (periplasm), EC 3.1.1.32
   H2O + 1,2-dioctadecanoyl-sn-glycerol 3-phosphate → 2-octadecanoyl-sn-glycerol 3-phosphate + octadecanoate (n-C18:0)  (periplasm)
   Genes: ECDH10B_4012

205. Phospholipase A2 (phosphatidate, n-C18:0) (periplasm), EC 3.1.1.4
   1,2-dioctadecanoyl-sn-glycerol 3-phosphate + H2O → H+ + 1-octadecanoyl-sn-glycerol 3-phosphate + octadecanoate (n-C18:0)  (periplasm)
   Genes: ECDH10B_4012

206. Lysophospholipase L1 (2-acylglycerophosphotidate, n-C18:0) (periplasm), EC 3.1.1.5
   1-octadecanoyl-sn-glycerol 3-phosphate + H2O → H+ + octadecanoate (n-C18:0) + Glycerol 3-phosphate  (periplasm)
   Genes: ECDH10B_0451

207. Phospholipase A1 (phosphatidylglycerol, n-C18:0) (periplasm)
   H2O + Phosphatidylglycerol (dioctadecanoyl, n-C18:0) → H+ + 2-Acyl-sn-glycero-3-phosphoglycerol (n-C18:0) + octadecanoate (n-C18:0)  (periplasm)
   Genes: ECDH10B_4012

208. Phospholipase A2 (phosphatidylglycerol, n-C18:0) (periplasm)
   H2O + Phosphatidylglycerol (dioctadecanoyl, n-C18:0) → octadecanoate (n-C18:0) + 1-Acyl-sn-glycero-3-phosphoglycerol (n-C18:0) + H+  (periplasm)
   Genes: ECDH10B_4012

209. Lysophospholipase L1 (2-acylglycerophosphoglycerol, n-C18:0) (periplasm)
   1-Acyl-sn-glycero-3-phosphoglycerol (n-C18:0) + H2O → H+ + octadecanoate (n-C18:0) + Glycerophosphoglycerol  (periplasm)
   Genes: ECDH10B_0451

210. Cardiolipin synthase (periplasmic, n-C18:1)
   2 Phosphatidylglycerol (dioctadec-11-enoyl, n-C18:1) ⇌ cardiolipin (tetraoctadec-11-enoyl, n-C18:1) + Glycerol  (periplasm)
   Genes: ECDH10B_0857 or ECDH10B_1311

211. Cardiolipin hydrolase (periplasm, n-C18:1)
   H2O + cardiolipin (tetraoctadec-11-enoyl, n-C18:1) → Phosphatidylglycerol (dioctadec-11-enoyl, n-C18:1) + 1,2-dioctadec-11-enoyl-sn-glycerol 3-phosphate + H+  (periplasm)

212. Phosphatidate phosphatase (periplasmic, n-C18:1)
   H2O + 1,2-dioctadec-11-enoyl-sn-glycerol 3-phosphate → Phosphate + 1,2-Diacyl-sn-glycerol (dioctadec-11-enoyl, n-C18:1)  (periplasm)
   Genes: ECDH10B_1395

213. Phospholipase A1 (phosphatidate, n-C18:1) (periplasm)
   1,2-dioctadec-11-enoyl-sn-glycerol 3-phosphate + H2O → 2-octadec-11-enoyl-sn-glycerol 3-phosphate + octadecenoate (n-C18:1)  (periplasm)
   Genes: ECDH10B_4012

214. Phospholipase A2 (phosphatidate, n-C18:1) (periplasm)
   1,2-dioctadec-11-enoyl-sn-glycerol 3-phosphate + H2O → octadecenoate (n-C18:1) + 1-octadec-11-enoyl-sn-glycerol 3-phosphate + H+  (periplasm)
   Genes: ECDH10B_4012

215. Lysophospholipase L1 (2-acylglycerophosphotidate, n-C18:1) (periplasm)
   H2O + 1-octadec-11-enoyl-sn-glycerol 3-phosphate → H+ + octadecenoate (n-C18:1) + Glycerol 3-phosphate  (periplasm)
   Genes: ECDH10B_0451

216. Phospholipase A1 (phosphatidylglycerol, n-C18:1) (periplasm)
   H2O + Phosphatidylglycerol (dioctadec-11-enoyl, n-C18:1) → 2-Acyl-sn-glycero-3-phosphoglycerol (n-C18:1) + octadecenoate (n-C18:1) + H+  (periplasm)
   Genes: ECDH10B_4012

217. Phospholipase A2 (phosphatidylglycerol, n-C18:1) (periplasm)
   Phosphatidylglycerol (dioctadec-11-enoyl, n-C18:1) + H2O → 1-Acyl-sn-glycero-3-phosphoglycerol (n-C18:1) + octadecenoate (n-C18:1) + H+  (periplasm)
   Genes: ECDH10B_4012

218. Lysophospholipase L1 (2-acylglycerophosphoglycerol, n-C18:1) (periplasm)
   1-Acyl-sn-glycero-3-phosphoglycerol (n-C18:1) + H2O → H+ + octadecenoate (n-C18:1) + Glycerophosphoglycerol  (periplasm)
   Genes: ECDH10B_0451

219. Phosphatidylglycerol phosphate phosphatase (periplasm, n-C14:0)
   Phosphatidylglycerophosphate (ditetradecanoyl, n-C14:0) + H2O → Phosphatidylglycerol (ditetradecanoyl, n-C14:0) + Phosphate  (periplasm)
   Genes: ECDH10B_0374 or ECDH10B_1395

220. Phosphatidylglycerol phosphate phosphatase (periplasm, n-C14:1)
   H2O + Phosphatidylglycerophosphate (ditetradec-7-enoyl, n-C14:1) → Phosphatidylglycerol (ditetradec-7-enoyl, n-C14:1) + Phosphate  (periplasm)
   Genes: ECDH10B_0374 or ECDH10B_1395

221. Phosphatidylglycerol phosphate phosphatase (periplasm, n-C16:0), EC 3.1.3.27
   Phosphatidylglycerophosphate (dihexadecanoyl, n-C16:0) + H2O → Phosphatidylglycerol (dihexadecanoyl, n-C16:0) + Phosphate  (periplasm)
   Genes: ECDH10B_0374 or ECDH10B_1395

222. Phosphatidylglycerol phosphate phosphatase (periplasm, n-C16:1), EC 3.1.3.27
   H2O + Phosphatidylglycerophosphate (dihexadec-9-enoyl, n-C16:1) → Phosphate + Phosphatidylglycerol (dihexadec-9-enoyl, n-C16:1)  (periplasm)
   Genes: ECDH10B_0374 or ECDH10B_1395

223. Phosphatidylglycerol phosphate phosphatase (periplasm, n-C18:0), EC 3.1.3.27
   Phosphatidylglycerophosphate (dioctadecanoyl, n-C18:0) + H2O → Phosphate + Phosphatidylglycerol (dioctadecanoyl, n-C18:0)  (periplasm)
   Genes: ECDH10B_0374 or ECDH10B_1395

224. Phosphatidylglycerol phosphate phosphatase (periplasm, n-C18:1), EC 3.1.3.27
   H2O + Phosphatidylglycerophosphate (dioctadec-11-enoyl, n-C18:1) → Phosphate + Phosphatidylglycerol (dioctadec-11-enoyl, n-C18:1)  (periplasm)
   Genes: ECDH10B_0374 or ECDH10B_1395

225. Phospholipase A1 (phosphatidylethanolamine, n-C12:0) (periplasm)
   H2O + phosphatidylethanolamine (didodecanoyl, n-C12:0) → H+ + Dodecanoate (n-C12:0) + 2-Acyl-sn-glycero-3-phosphoethanolamine (n-C12:0)  (periplasm)
   Genes: ECDH10B_4012

226. Phospholipase A1 (phosphatidylethanolamine, n-C14:0) (periplasm)
   H2O + phosphatidylethanolamine (ditetradecanoyl, n-C14:0) → 2-Acyl-sn-glycero-3-phosphoethanolamine (n-C14:0) + H+ + tetradecanoate (n-C14:0)  (periplasm)
   Genes: ECDH10B_4012

227. Phospholipase A1 (phosphatidylethanolamine, n-C14:1) (periplasm)
   phosphatidylethanolamine (ditetradec-7-enoyl, n-C14:1) + H2O → H+ + tetradecenoate (n-C14:1) + 2-Acyl-sn-glycero-3-phosphoethanolamine (n-C14:1)  (periplasm)
   Genes: ECDH10B_4012

228. Phospholipase A1 (phosphatidylethanolamine, n-C16:0) (periplasm), EC 3.1.1.32
   phosphatidylethanolamine (dihexadecanoyl, n-C16:0) + H2O → Hexadecanoate (n-C16:0) + 2-Acyl-sn-glycero-3-phosphoethanolamine (n-C16:0) + H+  (periplasm)
   Genes: ECDH10B_4012

229. Phospholipase A1 (phosphatidylethanolamine, n-C16:1) (periplasm)
   phosphatidylethanolamine (dihexadec-9enoyl, n-C16:1) + H2O → Hexadecenoate (n-C16:1) + 2-Acyl-sn-glycero-3-phosphoethanolamine (n-C16:1) + H+  (periplasm)
   Genes: ECDH10B_4012

230. Phospholipase A1 (phosphatidylethanolamine, n-C18:0) (periplasm), EC 3.1.1.32
   phosphatidylethanolamine (dioctadecanoyl, n-C18:0) + H2O → H+ + octadecanoate (n-C18:0) + 2-Acyl-sn-glycero-3-phosphoethanolamine (n-C18:0)  (periplasm)
   Genes: ECDH10B_4012

231. Phospholipase A1 (phosphatidylethanolamine, n-C18:1) (periplasm)
   phosphatidylethanolamine (dioctadec-11-enoyl, n-C18:1) + H2O → 2-Acyl-sn-glycero-3-phosphoethanolamine (n-C18:1) + H+ + octadecenoate (n-C18:1)  (periplasm)
   Genes: ECDH10B_4012

232. Phospholipase A2 (phosphatidylethanolamine, n-C12:0) (periplasm)
   phosphatidylethanolamine (didodecanoyl, n-C12:0) + H2O → H+ + Dodecanoate (n-C12:0) + 1-Acyl-sn-glycero-3-phosphoethanolamine (n-C12:0)  (periplasm)
   Genes: ECDH10B_4012

233. Lysophospholipase L1 (2-acylglycerophosphoethanolamine, n-C12:0) (periplasm)
   1-Acyl-sn-glycero-3-phosphoethanolamine (n-C12:0) + H2O → H+ + Dodecanoate (n-C12:0) + sn-Glycero-3-phosphoethanolamine  (periplasm)
   Genes: ECDH10B_0451

234. Glycerophosphodiester phosphodiesterase (Glycerophosphoethanolamine), EC 3.1.4.2, 3.1.4.46
   H2O + sn-Glycero-3-phosphoethanolamine → H+ + Ethanolamine + Glycerol 3-phosphate  (periplasm)
   Genes: ECDH10B_2398

235. Phospholipase A2 (phosphatidylethanolamine, n-C14:0) (periplasm)
   phosphatidylethanolamine (ditetradecanoyl, n-C14:0) + H2O → H+ + tetradecanoate (n-C14:0) + 1-Acyl-sn-glycero-3-phosphoethanolamine (n-C14:0)  (periplasm)
   Genes: ECDH10B_4012

236. Lysophospholipase L1 (2-acylglycerophosphoethanolamine, n-C14:0) (periplasm)
   1-Acyl-sn-glycero-3-phosphoethanolamine (n-C14:0) + H2O → H+ + tetradecanoate (n-C14:0) + sn-Glycero-3-phosphoethanolamine  (periplasm)
   Genes: ECDH10B_0451

237. Phospholipase A2 (phosphatidylethanolamine, n-C14:1) (periplasm)
   phosphatidylethanolamine (ditetradec-7-enoyl, n-C14:1) + H2O → H+ + tetradecenoate (n-C14:1) + 1-Acyl-sn-glycero-3-phosphoethanolamine (n-C14:1)  (periplasm)
   Genes: ECDH10B_4012

238. Lysophospholipase L1 (2-acylglycerophosphoethanolamine, n-C14:1) (periplasm)
   H2O + 1-Acyl-sn-glycero-3-phosphoethanolamine (n-C14:1) → H+ + tetradecenoate (n-C14:1) + sn-Glycero-3-phosphoethanolamine  (periplasm)
   Genes: ECDH10B_0451

239. Phospholipase A2 (phosphatidylethanolamine, n-C16:0) (periplasm)
   H2O + phosphatidylethanolamine (dihexadecanoyl, n-C16:0) → H+ + Hexadecanoate (n-C16:0) + 1-Acyl-sn-glycero-3-phosphoethanolamine (n-C16:0)  (periplasm)
   Genes: ECDH10B_4012

240. Lysophospholipase L1 (2-acylglycerophosphoethanolamine, n-C16:0) (periplasm)
   1-Acyl-sn-glycero-3-phosphoethanolamine (n-C16:0) + H2O → H+ + Hexadecanoate (n-C16:0) + sn-Glycero-3-phosphoethanolamine  (periplasm)
   Genes: ECDH10B_0451

241. Phospholipase A2 (phosphatidylethanolamine, n-C16:1) (periplasm)
   phosphatidylethanolamine (dihexadec-9enoyl, n-C16:1) + H2O → 1-Acyl-sn-glycero-3-phosphoethanolamine (n-C16:1) + Hexadecenoate (n-C16:1) + H+  (periplasm)
   Genes: ECDH10B_4012

242. Lysophospholipase L1 (2-acylglycerophosphoethanolamine, n-C16:1) (periplasm)
   1-Acyl-sn-glycero-3-phosphoethanolamine (n-C16:1) + H2O → Hexadecenoate (n-C16:1) + sn-Glycero-3-phosphoethanolamine + H+  (periplasm)
   Genes: ECDH10B_0451

243. Phospholipase A2 (phosphatidylethanolamine, n-C18:0) (periplasm)
   phosphatidylethanolamine (dioctadecanoyl, n-C18:0) + H2O → H+ + octadecanoate (n-C18:0) + 1-Acyl-sn-glycero-3-phosphoethanolamine (n-C18:0)  (periplasm)
   Genes: ECDH10B_4012

244. Lysophospholipase L1 (2-acylglycerophosphoethanolamine, n-C18:0) (periplasm)
   1-Acyl-sn-glycero-3-phosphoethanolamine (n-C18:0) + H2O → H+ + octadecanoate (n-C18:0) + sn-Glycero-3-phosphoethanolamine  (periplasm)
   Genes: ECDH10B_0451

245. Phospholipase A2 (phosphatidylethanolamine, n-C18:1) (periplasm)
   phosphatidylethanolamine (dioctadec-11-enoyl, n-C18:1) + H2O → H+ + octadecenoate (n-C18:1) + 1-Acyl-sn-glycero-3-phosphoethanolamine (n-C18:1)  (periplasm)
   Genes: ECDH10B_4012

246. Lysophospholipase L1 (2-acylglycerophosphoethanolamine, n-C18:1) (periplasm)
   H2O + 1-Acyl-sn-glycero-3-phosphoethanolamine (n-C18:1) → H+ + octadecenoate (n-C18:1) + sn-Glycero-3-phosphoethanolamine  (periplasm)
   Genes: ECDH10B_0451

Subsystem: Glycerophospholipid Metabolism